Reactions with no subsystem in Lacticaseibacillus casei (part 1 of 2)
Subsystem of Lactobacillus casei strain AMBR2 (Tjmoutinho/Lactobacillus), a genome-scale metabolic model of Lacticaseibacillus casei. It holds 298 reactions and 222 genes.

1. N-Acyl-L-aspartate amidohydrolase, EC 3.5.1.15
   H2O + N-Acyl-L-aspartate <-> L-Aspartate + Carboxylic acid  (cytosol)
   Genes: 1582__SBML_DOTeSBML_DOT__peg_._2362

2. aminopeptidase, EC 3.4.13.18
   H2O + gly-asp-L <-> Glycine + L-Aspartate  (cytosol)
   Genes: 1582__SBML_DOTeSBML_DOT__peg_._364 or (1582__SBML_DOTeSBML_DOT__peg_._254 or 1582__SBML_DOTeSBML_DOT__peg_._967)

3. Gly-Phe aminopeptidase, EC 3.4.11.2
   H2O + Gly-Phe <-> Glycine + L-Phenylalanine  (cytosol)
   Genes: 1582__SBML_DOTeSBML_DOT__peg_._364 or (1582__SBML_DOTeSBML_DOT__peg_._254 or 1582__SBML_DOTeSBML_DOT__peg_._967)

4. aminopeptidase, EC 3.4.13.18
   H2O + L-alanylglycine <-> Glycine + L-Alanine  (cytosol)
   Genes: 1582__SBML_DOTeSBML_DOT__peg_._364 or (1582__SBML_DOTeSBML_DOT__peg_._254 or 1582__SBML_DOTeSBML_DOT__peg_._967)

5. Gly-Try aminopeptidase, EC 3.4.11.2
   H2O + Gly-Tyr <-> Glycine + L-Tyrosine  (cytosol)
   Genes: 1582__SBML_DOTeSBML_DOT__peg_._364 or (1582__SBML_DOTeSBML_DOT__peg_._254 or 1582__SBML_DOTeSBML_DOT__peg_._967)

6. aminopeptidase, EC 3.4.13.18
   H2O + Gly-Gln <-> Glycine + L-Glutamine  (cytosol)
   Genes: 1582__SBML_DOTeSBML_DOT__peg_._364 or (1582__SBML_DOTeSBML_DOT__peg_._254 or 1582__SBML_DOTeSBML_DOT__peg_._967)

7. Gly-Cys aminopeptidase, EC 3.4.11.2
   H2O + Gly-Cys <-> Glycine + L-Cysteine  (cytosol)
   Genes: 1582__SBML_DOTeSBML_DOT__peg_._364 or (1582__SBML_DOTeSBML_DOT__peg_._254 or 1582__SBML_DOTeSBML_DOT__peg_._967)

8. methionyl aminopeptidase
   H2O + gly-glu-L <-> L-Glutamate + Glycine  (cytosol)
   Genes: 1582__SBML_DOTeSBML_DOT__peg_._364 or (1582__SBML_DOTeSBML_DOT__peg_._254 or 1582__SBML_DOTeSBML_DOT__peg_._967)

9. 10-Formyltetrahydrofolate:L-glutamate ligase (ADP-forming), EC 6.3.2.12, 6.3.2.17
   ATP + L-Glutamate + 10-Formyltetrahydrofolate -> ADP + Phosphate + H+ + 10-Formyl-THF-L-glutamate  (cytosol)
   Genes: (1582__SBML_DOTeSBML_DOT__peg_._176 or 1582__SBML_DOTeSBML_DOT__peg_._544) and (1582__SBML_DOTeSBML_DOT__peg_._176 or 1582__SBML_DOTeSBML_DOT__peg_._544)

10. methionyl aminopeptidase
   H2O + ala-L-glu-L <-> L-Glutamate + L-Alanine  (cytosol)
   Genes: 1582__SBML_DOTeSBML_DOT__peg_._364 or (1582__SBML_DOTeSBML_DOT__peg_._254 or 1582__SBML_DOTeSBML_DOT__peg_._967)

11. 4-Hydroxy-L-glutamate:2-oxoglutarate aminotransferase, EC 2.6.1.23
   2-Oxoglutarate + 4-Hydroxy-L-glutamate <-> L-Glutamate + 4-Hydroxy-2-oxoglutarate  (cytosol)
   Genes: 1582__SBML_DOTeSBML_DOT__peg_._2066 or 1582__SBML_DOTeSBML_DOT__peg_._255

12. gamma-glutamyltranspeptidase family protein, EC 2.3.2.2
   L-Glutamate + H+ + L-3-Cyanoalanine -> H2O + CO2 + gamma-Glutamyl-3-aminopropiononitrile  (cytosol)
   Genes: 1582__SBML_DOTeSBML_DOT__peg_._1325

13. ATP:L-glutamate 1-phosphotransferase, EC 2.7.2.13
   ATP + L-Glutamate + H+ <-> ADP + L-Glutamyl 1-phosphate  (cytosol)
   Genes: 1582__SBML_DOTeSBML_DOT__peg_._763

14. GramPositiveBiomass auto biomass
   41.2914 ATP + 0.00793966 NAD + 0.00793966 NADP + 0.00793966 CoA + 0.00793966 FAD + 0.00793966 Pyridoxal phosphate + 0.00793966 S-Adenosyl-L-methionine + 0.261005 L-Glutamate + 0.00793966 Heme + 0.00793966 Mn2+ + 0.409331 Glycine + 0.00793966 Zn2+ + 0.267561 L-Alanine + 0.0424026 GTP + 0.323695 L-Lysine + 0.148326 L-Aspartate + 0.00793966 GSH + 0.00793966 Sulfate + 0.193398 L-Arginine + 0.0261242 CTP + 0.261005 L-Glutamine + 0.216753 L-Serine + 0.00793966 TPP + 0.00793966 Cu2+ + 0.113498 L-Methionine + 0.0282247 UTP + 0.00793966 Ca2+ + 0.0544956 L-Tryptophan + 0.176189 L-Phenylalanine + 41.257 H+ + 0.11104 L-Tyrosine + 0.056954 L-Cysteine + 0.00793966 Tetrahydrofolate + 0.00793966 Cl- + 0.34746 L-Leucine + 0.0139986 dATP + 0.00793966 Putrescine + 0.0819482 L-Histidine + 0.161028 L-Proline + 0.148326 L-Asparagine + 0.00793966 Co2+ + 0.307716 L-Valine + 0.186842 L-Threonine + 0.00793966 Calomide + 0.00793966 10-Formyltetrahydrofolate + 0.00793966 K+ + 0.00793966 Riboflavin + 0.0128753 dGTP + 0.00793966 Mg + 0.00793966 Spermidine + 0.270429 L-Isoleucine + 0.00793966 5-Methyltetrahydrofolate + 0.0128753 dCTP + 0.0139986 TTP + 0.00793966 Siroheme + 0.00180606 Bactoprenyl diphosphate + 0.00793966 Fe2+ + 0.00793966 fe3 + 0.00180606 tcam + 0.00793966 ACP + 0.00793966 2-Demethylmenaquinone 8 + 0.00793966 Menaquinone 8 + 0.00858713 phosphatidylethanolamine dioctadecanoyl + 0.00858713 Phosphatidylglycerol dioctadecanoyl + 0.00793966 Ubiquinone-8 + 0.00180606 Peptidoglycan polymer (n subunits) + 0.00180606 glycerol teichoic acid (n=45), linked, unsubstituted + 0.00180606 glycerol teichoic acid (n=45), linked, D-ala substituted + 0.00180606 glycerol teichoic acid (n=45), linked, glucose substituted + 0.00858713 Diisoheptadecanoylphosphatidylethanolamine + 0.00858713 Dianteisoheptadecanoylphosphatidylethanolamine + 0.00858713 Diisoheptadecanoylphosphatidylglycerol + 0.00858713 Dianteisoheptadecanoylphosphatidylglycerol + 0.00180606 Stearoyllipoteichoic acid (n=24), linked, unsubstituted + 0.00180606 Isoheptadecanoyllipoteichoic acid (n=24), linked, unsubstituted + 0.00180606 Anteisoheptadecanoyllipoteichoic acid (n=24), linked, unsubstituted + 0.00180606 Stearoyllipoteichoic acid (n=24), linked, glucose substituted + 0.00180606 Isoheptadecanoyllipoteichoic acid (n=24), linked, glucose substituted + 0.00180606 Anteisoheptadecanoyllipoteichoic acid (n=24), linked, glucose substituted + 0.00180606 Stearoyllipoteichoic acid (n=24), linked, N-acetyl-D-glucosamine + 0.00180606 Isoheptadecanoyllipoteichoic acid (n=24), linked, N-acetyl-D-glucosamine + 0.00180606 Anteisoheptadecanoyllipoteichoic acid (n=24), linked, N-acetyl-D-glucosamine + 0.00180606 Stearoyllipoteichoic acid (n=24), linked, D-alanine substituted + 0.00180606 Isoheptadecanoyllipoteichoic acid (n=24), linked, D-alanine substituted + 0.00180606 Anteisoheptadecanoyllipoteichoic acid (n=24), linked, D-alanine substituted + 0.00858713 Stearoylcardiolipin (B. subtilis) + 0.00858713 Isoheptadecanoylcardiolipin (B. subtilis) + 0.00858713 Anteisoheptadecanoylcardiolipin (B. subtilis) + Protein biosynthesis + DNA replication + RNA transcription -> 45.354 H2O + 41.257 ADP + 41.2491 Phosphate + 0.184894 PPi + 0.00793966 Dimethylbenzimidazole + 0.00793966 Cobinamide + Biomass + 0.00793966 apo-ACP + 0.00722423 Peptidoglycan polymer (n-1 subunits)  (cytosol)

15. Peptidoglycan subunit synthesis
   Undecaprenyl-diphospho-N-acetylmuramoyl--N-acetylglucosamine-L-ala-D-glu-meso-2-6-diaminopimeloyl-D-ala-D-ala + Peptidoglycan polymer (n-1 subunits) <-> Bactoprenyl diphosphate + Peptidoglycan polymer (n subunits)  (cytosol)
   Genes: 1582__SBML_DOTeSBML_DOT__peg_._2071 or 1582__SBML_DOTeSBML_DOT__peg_._47 or 1582__SBML_DOTeSBML_DOT__peg_._879

16. Teichoic acid (glucose substituted) export, EC 3.6.3.40
   Prenol-45n teichoic acid-glucose substituted + Peptidoglycan polymer (n-1 subunits) -> H+ + Undecaprenylphosphate + glycerol teichoic acid (n=45), linked, glucose substituted  (cytosol)

17. Teichoic acid (unsubstituted) export, EC 3.6.3.40
   Prenol-45n teichoic acid + Peptidoglycan polymer (n-1 subunits) -> H+ + Undecaprenylphosphate + glycerol teichoic acid (n=45), linked, unsubstituted  (cytosol)

18. Teichoic acid (D-alanine substituted) export, EC 3.6.3.40
   Prenol-45n teichoic acid-alanine substituted + Peptidoglycan polymer (n-1 subunits) -> H+ + Undecaprenylphosphate + glycerol teichoic acid (n=45), linked, D-ala substituted  (cytosol)

19. methionyl aminopeptidase
   H2O + ala-L-Thr-L <-> L-Alanine + L-Threonine  (cytosol)
   Genes: 1582__SBML_DOTeSBML_DOT__peg_._364 or (1582__SBML_DOTeSBML_DOT__peg_._254 or 1582__SBML_DOTeSBML_DOT__peg_._967)

20. aminopeptidase, EC 3.4.13.18
   H2O + Ala-Gln <-> L-Alanine + L-Glutamine  (cytosol)
   Genes: 1582__SBML_DOTeSBML_DOT__peg_._364 or (1582__SBML_DOTeSBML_DOT__peg_._254 or 1582__SBML_DOTeSBML_DOT__peg_._967)

21. aminopeptidase, EC 3.4.13.18
   H2O + ala-L-asp-L <-> L-Alanine + L-Aspartate  (cytosol)
   Genes: 1582__SBML_DOTeSBML_DOT__peg_._364 or (1582__SBML_DOTeSBML_DOT__peg_._254 or 1582__SBML_DOTeSBML_DOT__peg_._967)

22. aminopeptidase, EC 3.4.13.18
   H2O + Ala-His <-> L-Alanine + L-Histidine  (cytosol)
   Genes: 1582__SBML_DOTeSBML_DOT__peg_._364 or (1582__SBML_DOTeSBML_DOT__peg_._254 or 1582__SBML_DOTeSBML_DOT__peg_._967)

23. methionyl aminopeptidase
   H2O + H+ + met-L-ala-L <-> L-Alanine + L-Methionine  (cytosol)
   Genes: 1582__SBML_DOTeSBML_DOT__peg_._364 or (1582__SBML_DOTeSBML_DOT__peg_._254 or 1582__SBML_DOTeSBML_DOT__peg_._967)

24. aminopeptidase, EC 3.4.13.18
   H2O + Gly-Met <-> Glycine + L-Methionine  (cytosol)
   Genes: 1582__SBML_DOTeSBML_DOT__peg_._364 or (1582__SBML_DOTeSBML_DOT__peg_._254 or 1582__SBML_DOTeSBML_DOT__peg_._967)

25. Gly-Leu aminopeptidase, EC 3.4.11.2
   H2O + Gly-Leu <-> Glycine + L-Leucine  (cytosol)
   Genes: 1582__SBML_DOTeSBML_DOT__peg_._364 or (1582__SBML_DOTeSBML_DOT__peg_._254 or 1582__SBML_DOTeSBML_DOT__peg_._967)

26. Glycodeoxycholate amidohydrolase, EC 3.5.1.24
   H2O + Glycodeoxycholate <-> Glycine + Deoxycholate  (cytosol)
   Genes: 1582__SBML_DOTeSBML_DOT__peg_._400

27. methionyl aminopeptidase
   H2O + gly-asn-L <-> Glycine + L-Asparagine  (cytosol)
   Genes: 1582__SBML_DOTeSBML_DOT__peg_._364 or (1582__SBML_DOTeSBML_DOT__peg_._254 or 1582__SBML_DOTeSBML_DOT__peg_._967)

28. Taurodeoxycholate amidohydrolase, EC 3.5.1.24
   H2O + Taurodeoxycholate <-> Taurine + Deoxycholate  (cytosol)
   Genes: 1582__SBML_DOTeSBML_DOT__peg_._400

29. N(alpha)-Benzyloxycarbonyl-L-leucine urethanehydrolase, EC 3.5.1.64
   H2O + H+ + N(alpha)-Benzyloxycarbonyl-L-leucine <-> CO2 + L-Leucine + Phenylcarbinol  (cytosol)
   Genes: 1582__SBML_DOTeSBML_DOT__peg_._1058

30. L-Histidinol:NAD+ oxidoreductase, EC 1.1.1.23
   H2O + 2 NAD + L-Histidinol <-> 2 NADH + 3 H+ + L-Histidine  (cytosol)
   Genes: 1582__SBML_DOTeSBML_DOT__peg_._2113

31. thiazole phosphate synthesis
   ATP + L-Tyrosine + L-Cysteine + 1-deoxy-D-xylulose5-phosphate -> H2O + CO2 + PPi + AMP + L-Alanine + 2 H+ + 4-Methyl-5--2-phosphoethyl-thiazole + 4-Hydroxy-benzylalcohol  (cytosol)
   Genes: 1582__SBML_DOTeSBML_DOT__peg_._582

32. O-Acylcarnitine acylhydrolase, EC 3.1.1.28
   H2O + O-Acylcarnitine <-> Carboxylic acid + H+ + Carnitine  (cytosol)
   Genes: 1582__SBML_DOTeSBML_DOT__peg_._2749

33. Acyl-CoA hydrolase, EC 3.1.2.18, 3.1.2.19, 3.1.2.20
   H2O + Acyl-CoA <-> CoA + Carboxylic acid + 2 H+  (cytosol)
   Genes: 1582__SBML_DOTeSBML_DOT__peg_._192

34. palmitoyl-lipoteichoic acid synthesis (n=24), linked, glucose substituted, EC 2.4.1.52
   24 UDP-glucose + Palmitoyllipoteichoic acid (n=24), linked, unsubstituted <-> 24 UDP + Palmitoyllipoteichoic acid (n=24), linked, glucose substituted  (cytosol)
   Genes: 1582__SBML_DOTeSBML_DOT__peg_._2468 or 1582__SBML_DOTeSBML_DOT__peg_._2469 or 1582__SBML_DOTeSBML_DOT__peg_._2617 or 1582__SBML_DOTeSBML_DOT__peg_._2618 or 1582__SBML_DOTeSBML_DOT__peg_._372 or 1582__SBML_DOTeSBML_DOT__peg_._373

35. FACOAL160(ISO), EC 6.2.1.3
   ATP + CoA + fa6 -> PPi + AMP + fa6coa  (cytosol)
   Genes: 1582__SBML_DOTeSBML_DOT__peg_._2637

36. 14-methyl-pentadecanoyl-ACP:[acyl-carrier-protein] transferase, EC 2.3.1.0
   CoA + 2 H+ + 14-methyl-pentadecanoyl-ACP <-> fa6coa + ACP  (cytosol)
   Genes: 1582__SBML_DOTeSBML_DOT__peg_._1918

37. [Acyl-carrier-protein] acetyltransferase
   CoA + Myristoyl-ACP <-> Myristoyl-CoA + ACP  (cytosol)
   Genes: 1582__SBML_DOTeSBML_DOT__peg_._1918

38. stearyl-ACP:[acyl-carrier-protein] transferase, EC 2.3.1.3
   CoA + H+ + Octodecanoyl-ACP <-> strcoa + ACP  (cytosol)
   Genes: 1582__SBML_DOTeSBML_DOT__peg_._1918

39. 13-methyl-tetra-decanoyl-ACP:[acyl-carrier-protein] transferase, EC 2.3.1.0
   CoA + 2 H+ + 13-methyl-tetra-decanoyl-ACP <-> fa3coa + ACP  (cytosol)
   Genes: 1582__SBML_DOTeSBML_DOT__peg_._1918

40. 2-methylbutanoyl-CoA:[acyl-carrier-protein] transferase, EC 2.3.1.0
   2-Methylbutyryl-CoA + ACP <-> CoA + H+ + 2-methylbutyryl-ACP  (cytosol)
   Genes: 1582__SBML_DOTeSBML_DOT__peg_._1918

41. 4-methyl-3-oxo-hexanoyl-ACP:malonyl-[acyl-carrier-protein] C-acyltransferase (decarboxylating), EC 2.3.1.0
   Malonyl-acyl-carrierprotein- + 2-methylbutyryl-ACP -> CO2 + ACP + 4-methyl-3-oxo-hexanoyl-ACP  (cytosol)
   Genes: 1582__SBML_DOTeSBML_DOT__peg_._1915 and 1582__SBML_DOTeSBML_DOT__peg_._1920

42. 2-methylpropionyl-CoA:[acyl-carrier-protein] transferase, EC 2.3.1.0
   Isobutyryl-CoA + ACP <-> CoA + H+ + isobutyryl-ACP  (cytosol)
   Genes: 1582__SBML_DOTeSBML_DOT__peg_._1918

43. 2-methylpropionyl-ACP:malonyl-[acyl-carrier-protein] C-acyltransferase (decarboxylating), EC 2.3.1.0
   Malonyl-acyl-carrierprotein- + isobutyryl-ACP -> CO2 + ACP + 4-methyl-3-oxo-pentanoyl-ACP  (cytosol)
   Genes: 1582__SBML_DOTeSBML_DOT__peg_._1915 and 1582__SBML_DOTeSBML_DOT__peg_._1920

44. 14-methyl-hexa-decanoyl-ACP:[acyl-carrier-protein] transferase, EC 2.3.1.0
   CoA + 2 H+ + 14-methyl-hexa-decanoyl-ACP <-> fa12coa + ACP  (cytosol)
   Genes: 1582__SBML_DOTeSBML_DOT__peg_._1918

45. anteisoheptadecanoyl-glycerol-3-phosphate O-acyltransferase, EC 2.3.1.15
   Glycerol-3-phosphate + fa12coa -> CoA + 1-anteisoheptadecanoyl-sn-glycerol 3-phosphate  (cytosol)

46. anteisoheptadecanoyl-1-acylglycerol-3-phosphate O-acyltransferase, EC 2.3.1.51
   fa12coa + 1-anteisoheptadecanoyl-sn-glycerol 3-phosphate -> CoA + H+ + 1,2-dianteisoheptadecanoyl-sn-glycerol 3-phosphate  (cytosol)

47. anteisoheptadecanoyl-Diacylglycerol kinase, EC 2.7.1.107
   ATP + 1,2-Dianteisoheptadecanoyl-sn-glycerol <-> ADP + 1,2-dianteisoheptadecanoyl-sn-glycerol 3-phosphate  (cytosol)
   Genes: 1582__SBML_DOTeSBML_DOT__peg_._2043

48. anteisoheptadecanoyl-phosphatidate cytidylyltransferase, EC 2.7.7.41
   CTP + 1,2-dianteisoheptadecanoyl-sn-glycerol 3-phosphate <-> PPi + H+ + CDP-1,2-dianteisoheptadecanoylglycerol  (cytosol)
   Genes: 1582__SBML_DOTeSBML_DOT__peg_._1032

49. anteisoheptadecanoyl-CDPdiacylglycerol:sn-glycerol-3-phosphate 3-phosphatidyltransferase, EC 2.7.8.5
   Glycerol-3-phosphate + CDP-1,2-dianteisoheptadecanoylglycerol <-> CMP + Dianteisoheptadecanoylphosphatidylglycerophosphate  (cytosol)
   Genes: 1582__SBML_DOTeSBML_DOT__peg_._2762

50. anteisoheptadecanoyl-Phosphatidylglycerophosphate phosphohydrolase, EC 3.1.3.27
   H2O + Dianteisoheptadecanoylphosphatidylglycerophosphate -> Phosphate + H+ + Dianteisoheptadecanoylphosphatidylglycerol  (cytosol)

51. anteisoheptadecanoyl-cardiolipin synthase
   2 Dianteisoheptadecanoylphosphatidylglycerol -> Glycerol + Anteisoheptadecanoylcardiolipin (B. subtilis)  (cytosol)

52. Glycerophosphodiester phosphodiesterase (Glycerophosphoglycerol), EC 3.1.4.46
   H2O + Glycerophosphoglycerol <-> H+ + Glycerol-3-phosphate + Glycerol  (cytosol)
   Genes: 1582__SBML_DOTeSBML_DOT__peg_._2366 or 1582__SBML_DOTeSBML_DOT__peg_._43 or 1582__SBML_DOTeSBML_DOT__peg_._872

53. isopentadecanoyl-CDPdiacylglycerol:sn-glycerol-3-phosphate 3-phosphatidyltransferase, EC 2.7.8.5
   Glycerol-3-phosphate + CDP-1,2-diisopentadecanoylglycerol <-> CMP + Diisopentadecanoylphosphatidylglycerophosphate  (cytosol)
   Genes: 1582__SBML_DOTeSBML_DOT__peg_._2762

54. anteisopentadecanoyl-CDPdiacylglycerol:sn-glycerol-3-phosphate 3-phosphatidyltransferase, EC 2.7.8.5
   Glycerol-3-phosphate + CDP-1,2-dianteisopentadecanoylglycerol <-> CMP + Dianteisopentadecanoylphosphatidylglycerophosphate  (cytosol)
   Genes: 1582__SBML_DOTeSBML_DOT__peg_._2762

55. Phosphatidylglycerol synthase (n-C16:0), EC 2.7.8.5
   Glycerol-3-phosphate + CDP-1,2-dihexadecanoylglycerol <-> CMP + Phosphatidylglycerophosphate dihexadecanoyl  (cytosol)
   Genes: 1582__SBML_DOTeSBML_DOT__peg_._2762

56. Phosphatidylglycerol synthase (n-C18:1), EC 2.7.8.5
   Glycerol-3-phosphate + CDP-1,2-dioctadec-11-enoylglycerol <-> CMP + Phosphatidylglycerophosphate dioctadec-11-enoyl  (cytosol)
   Genes: 1582__SBML_DOTeSBML_DOT__peg_._2762

57. isohexadecanoyl-CDPdiacylglycerol:sn-glycerol-3-phosphate 3-phosphatidyltransferase, EC 2.7.8.5
   Glycerol-3-phosphate + CDP-1,2-diisohexadecanoylglycerol <-> CMP + Diisohexadecanoylphosphatidylglycerophosphate  (cytosol)
   Genes: 1582__SBML_DOTeSBML_DOT__peg_._2762

58. glycerol-3-phosphate dehydrogenase (menaquinone-8), EC 1.1.99.5
   Glycerol-3-phosphate + Menaquinone 8 -> Glycerone-phosphate + Menaquinol 8  (cytosol)
   Genes: 1582__SBML_DOTeSBML_DOT__peg_._1177

59. Phosphatidylglycerol synthase (n-C18:0), EC 2.7.8.5
   Glycerol-3-phosphate + CDP-1,2-dioctadecanoylglycerol <-> CMP + Phosphatidylglycerophosphate dioctadecanoyl  (cytosol)
   Genes: 1582__SBML_DOTeSBML_DOT__peg_._2762

60. Phosphatidylglycerol synthase (n-C14:1), EC 2.7.8.5
   Glycerol-3-phosphate + CDP-1,2-ditetradec-7-enoylglycerol <-> CMP + Phosphatidylglycerophosphate ditetradec-7-enoyl  (cytosol)
   Genes: 1582__SBML_DOTeSBML_DOT__peg_._2762

61. Phosphatidylglycerol synthase (n-C14:0), EC 2.7.8.5
   Glycerol-3-phosphate + CDP-1,2-ditetradecanoylglycerol <-> CMP + Phosphatidylglycerophosphate ditetradecanoyl  (cytosol)
   Genes: 1582__SBML_DOTeSBML_DOT__peg_._2762

62. isoheptadecanoyl-CDPdiacylglycerol:sn-glycerol-3-phosphate 3-phosphatidyltransferase, EC 2.7.8.5
   Glycerol-3-phosphate + CDP-1,2-diisoheptadecanoylglycerol <-> CMP + Diisoheptadecanoylphosphatidylglycerophosphate  (cytosol)
   Genes: 1582__SBML_DOTeSBML_DOT__peg_._2762

63. isoheptadecanoyl-Phosphatidylglycerophosphate phosphohydrolase, EC 3.1.3.27
   H2O + Diisoheptadecanoylphosphatidylglycerophosphate -> Phosphate + H+ + Diisoheptadecanoylphosphatidylglycerol  (cytosol)

64. isoheptadecanoyl-cardiolipin synthase
   2 Diisoheptadecanoylphosphatidylglycerol -> Glycerol + Isoheptadecanoylcardiolipin (B. subtilis)  (cytosol)

65. isotetradecanoyl-CDPdiacylglycerol:sn-glycerol-3-phosphate 3-phosphatidyltransferase, EC 2.7.8.5
   Glycerol-3-phosphate + CDP-1,2-diisotetradecanoylglycerol <-> CMP + Diisotetradecanoylphosphatidylglycerophosphate  (cytosol)
   Genes: 1582__SBML_DOTeSBML_DOT__peg_._2762

66. Phosphatidylglycerol synthase (n-C12:0), EC 2.7.8.5
   Glycerol-3-phosphate + CDP-1,2-didodecanoylglycerol <-> CMP + Phosphatidylglycerophosphate didodecanoyl  (cytosol)
   Genes: 1582__SBML_DOTeSBML_DOT__peg_._2762

67. Phosphatidylglycerol synthase (n-C16:1), EC 2.7.8.5
   Glycerol-3-phosphate + CDP-1,2-dihexadec-9-enoylglycerol <-> CMP + Phosphatidylglycerophosphate dihexadec-9-enoyl  (cytosol)
   Genes: 1582__SBML_DOTeSBML_DOT__peg_._2762

68. isoheptadecanoyl-glycerol-3-phosphate O-acyltransferase, EC 2.3.1.15
   Glycerol-3-phosphate + fa11coa -> CoA + 1-isoheptadecanoyl-sn-glycerol 3-phosphate  (cytosol)

69. isoheptadecanoyl-1-acylglycerol-3-phosphate O-acyltransferase, EC 2.3.1.51
   fa11coa + 1-isoheptadecanoyl-sn-glycerol 3-phosphate -> CoA + H+ + 1,2-diisoheptadecanoyl-sn-glycerol 3-phosphate  (cytosol)

70. isoheptadecanoyl-Diacylglycerol kinase, EC 2.7.1.107
   ATP + 1,2-Diisoheptadecanoyl-sn-glycerol <-> ADP + 1,2-diisoheptadecanoyl-sn-glycerol 3-phosphate  (cytosol)
   Genes: 1582__SBML_DOTeSBML_DOT__peg_._2043

71. isoheptadecanoyl-phosphatidate cytidylyltransferase, EC 2.7.7.41
   CTP + 1,2-diisoheptadecanoyl-sn-glycerol 3-phosphate <-> PPi + H+ + CDP-1,2-diisoheptadecanoylglycerol  (cytosol)
   Genes: 1582__SBML_DOTeSBML_DOT__peg_._1032

72. isoheptadecanoyl-CDPdiacylglycerol-serine O-phosphatidyltransferase, EC 2.7.8.8
   L-Serine + CDP-1,2-diisoheptadecanoylglycerol -> CMP + 2 H+ + Diisoheptadecanoylphosphatidylserine  (cytosol)

73. isoheptadecanoyl-phosphatidylserine decarboxylase, EC 4.1.1.65
   2 H+ + Diisoheptadecanoylphosphatidylserine -> CO2 + Diisoheptadecanoylphosphatidylethanolamine  (cytosol)

74. Lysophospholipase L2 (2-acylglycerophosphotidate, n-C18:0), EC 3.1.1.5
   2 H+ + Glycerol-3-phosphate + ocdca -> H2O + 2-octadecanoyl-sn-glycerol 3-phosphate  (cytosol)

75. Phospholipase A1 (phosphatidate, n-C18:0) (periplasm), EC 3.1.1.32
   H+ + ocdca + 2-octadecanoyl-sn-glycerol 3-phosphate -> H2O + 1,2-dioctadecanoyl-sn-glycerol 3-phosphate  (cytosol)

76. CDP-diacylglycerol synthetase (n-C18:0), EC 2.7.7.41
   CTP + 1,2-dioctadecanoyl-sn-glycerol 3-phosphate <-> PPi + H+ + CDP-1,2-dioctadecanoylglycerol  (cytosol)
   Genes: 1582__SBML_DOTeSBML_DOT__peg_._1032

77. diacylglycerol kinase (n-C18:0), EC 2.7.1.107
   ATP + 1,2-Diacyl-sn-glycerol dioctadecanoyl <-> ADP + 1,2-dioctadecanoyl-sn-glycerol 3-phosphate  (cytosol)
   Genes: 1582__SBML_DOTeSBML_DOT__peg_._2043

78. anteisoheptadecanoyl-CDPdiacylglycerol-serine O-phosphatidyltransferase, EC 2.7.8.8
   L-Serine + CDP-1,2-dianteisoheptadecanoylglycerol -> CMP + 2 H+ + Dianteisoheptadecanoylphosphatidylserine  (cytosol)

79. anteisoheptadecanoyl-phosphatidylserine decarboxylase, EC 4.1.1.65
   2 H+ + Dianteisoheptadecanoylphosphatidylserine -> CO2 + Dianteisoheptadecanoylphosphatidylethanolamine  (cytosol)

80. 12-methyl-tetra-decanoyl-ACP:[acyl-carrier-protein] transferase, EC 2.3.1.0
   CoA + 2 H+ + 12-methyl-tetra-decanoyl-ACP <-> fa4coa + ACP  (cytosol)
   Genes: 1582__SBML_DOTeSBML_DOT__peg_._1918

81. 12-methyl-tridecanoyl-ACP:[acyl-carrier-protein] transferase, EC 2.3.1.0
   CoA + 2 H+ + 12-methyl-tridecanoyl-ACP <-> fa1coa + ACP  (cytosol)
   Genes: 1582__SBML_DOTeSBML_DOT__peg_._1918

82. 15-methyl-hexa-decanoyl-ACP:[acyl-carrier-protein] transferase, EC 2.3.1.0
   CoA + 2 H+ + 15-methyl-hexa-decanoyl-ACP <-> fa11coa + ACP  (cytosol)
   Genes: 1582__SBML_DOTeSBML_DOT__peg_._1918

83. 3-methylbutanoyl-CoA:[acyl-carrier-protein] transferase, EC 2.3.1.0
   Isovaleryl-CoA + ACP <-> CoA + H+ + isovaleryl-ACP  (cytosol)
   Genes: 1582__SBML_DOTeSBML_DOT__peg_._1918

84. 3-methylbutanoyl-ACP:malonyl-[acyl-carrier-protein] C-acyltransferase (decarboxylating), EC 2.3.1.0
   Malonyl-acyl-carrierprotein- + isovaleryl-ACP -> CO2 + ACP + 5-methyl-3-oxo-hexanoyl-ACP  (cytosol)
   Genes: 1582__SBML_DOTeSBML_DOT__peg_._1915 and 1582__SBML_DOTeSBML_DOT__peg_._1920

85. 5-methyl-3-oxo-hexanoyl-ACP:NADP+ oxidoreductase, EC 1.1.1.0
   NADPH + H+ + 5-methyl-3-oxo-hexanoyl-ACP -> NADP + 5-methyl-3-hydroxy-hexanoyl-ACP  (cytosol)

86. 5-methyl-3-hydroxy-hexanoyl-ACP hydro-lyase, EC 4.2.1.0
   5-methyl-3-hydroxy-hexanoyl-ACP -> H2O + 5-methyl-trans-hex-2-enoyl-ACP  (cytosol)

87. 5-methyl-trans-hex-2-enoyl-ACP:NAD+ oxidoreductase (A-specific), EC 1.3.1.0
   NADH + H+ + 5-methyl-trans-hex-2-enoyl-ACP -> NAD + 5-methyl-hexanoyl-ACP  (cytosol)

88. 5-methyl-hexanoyl-ACP:malonyl-[acyl-carrier-protein] C-acyltransferase (decarboxylating), EC 2.3.1.0
   Malonyl-acyl-carrierprotein- + 5-methyl-hexanoyl-ACP -> CO2 + ACP + 7-methyl-3-oxo-octanoyl-ACP  (cytosol)
   Genes: 1582__SBML_DOTeSBML_DOT__peg_._1915 and 1582__SBML_DOTeSBML_DOT__peg_._1920

89. 7-methyl-3-oxo-octanoyl-ACP:NADP+ oxidoreductase, EC 1.1.1.0
   NADPH + H+ + 7-methyl-3-oxo-octanoyl-ACP -> NADP + 7-methyl-3-hydroxy-octanoyl-ACP  (cytosol)

90. 7-methyl-3-hydroxy-octanoyl-ACP hydro-lyase, EC 4.2.1.0
   7-methyl-3-hydroxy-octanoyl-ACP -> H2O + 7-methyl-trans-oct-2-enoyl-ACP  (cytosol)

91. 7-methyl-trans-oct-2-enoyl-ACP:NAD+ oxidoreductase (A-specific), EC 1.3.1.0
   NADH + H+ + 7-methyl-trans-oct-2-enoyl-ACP -> NAD + 7-methyl-octanoyl-ACP  (cytosol)

92. 7-methyl-octanoyl-ACP:malonyl-[acyl-carrier-protein] C-acyltransferase (decarboxylating), EC 2.3.1.0
   Malonyl-acyl-carrierprotein- + 7-methyl-octanoyl-ACP -> CO2 + ACP + 9-methyl-3-oxo-decanoyl-ACP  (cytosol)
   Genes: 1582__SBML_DOTeSBML_DOT__peg_._1915 and 1582__SBML_DOTeSBML_DOT__peg_._1920

93. 9-methyl-3-oxo-decanoyl-ACP:NADP+ oxidoreductase, EC 1.1.1.0
   NADPH + H+ + 9-methyl-3-oxo-decanoyl-ACP -> NADP + 9-methyl-3-hydroxy-decanoyl-ACP  (cytosol)

94. 9-methyl-3-hydroxy-decanoyl-ACP hydro-lyase, EC 4.2.1.0
   9-methyl-3-hydroxy-decanoyl-ACP -> H2O + 9-methyl-trans-dec-2-enoyl-ACP  (cytosol)

95. 9-methyl-trans-dec-2-enoyl-ACP:NADP+ oxidoreductase (A-specific), EC 1.3.1.0
   NADPH + H+ + 9-methyl-trans-dec-2-enoyl-ACP -> NADP + 9-methyl-decanoyl-ACP  (cytosol)

96. 9-methyl-decanoyl-ACP:malonyl-[acyl-carrier-protein] C-acyltransferase (decarboxylating), EC 2.3.1.0
   Malonyl-acyl-carrierprotein- + 9-methyl-decanoyl-ACP -> CO2 + ACP + 11-methyl-3-oxo-dodecanoyl-ACP  (cytosol)
   Genes: 1582__SBML_DOTeSBML_DOT__peg_._1915 and 1582__SBML_DOTeSBML_DOT__peg_._1920

97. 11-methyl-3-oxo-dodecanoyl-ACP:NADP+ oxidoreductase, EC 1.1.1.0
   NADPH + H+ + 11-methyl-3-oxo-dodecanoyl-ACP -> NADP + 11-methyl-3-hydroxy-dodecanoyl-ACP  (cytosol)

98. 11-methyl-3-hydroxy-dodecanoyl-ACP hydro-lyase, EC 4.2.1.0
   11-methyl-3-hydroxy-dodecanoyl-ACP -> H2O + 11-methyl-trans-dodec-2-enoyl-ACP  (cytosol)

99. 11-methyl-trans-dodec-2-enoyl-ACP:NADP+ oxidoreductase (A-specific), EC 1.3.1.0
   NADPH + H+ + 11-methyl-trans-dodec-2-enoyl-ACP -> NADP + 11-methyl-dodecanoyl-ACP  (cytosol)

100. 11-methyl-dodecanoyl-ACP:malonyl-[acyl-carrier-protein] C-acyltransferase (decarboxylating), EC 2.3.1.0
   Malonyl-acyl-carrierprotein- + 11-methyl-dodecanoyl-ACP -> CO2 + ACP + 13-methyl-3-oxo-tetra-decanoyl-ACP  (cytosol)
   Genes: 1582__SBML_DOTeSBML_DOT__peg_._1915 and 1582__SBML_DOTeSBML_DOT__peg_._1920

101. 13-methyl-3-oxo-tetra-decanoyl-ACP:NADP+ oxidoreductase, EC 1.1.1.0
   NADPH + H+ + 13-methyl-3-oxo-tetra-decanoyl-ACP -> NADP + 13-methyl-3-hydroxy-tetra-decanoyl-ACP  (cytosol)

102. 13-methyl-3-hydroxy-tetra-decanoyl-ACP hydro-lyase, EC 4.2.1.0
   13-methyl-3-hydroxy-tetra-decanoyl-ACP -> H2O + 13-methyl-trans-tetra-dec-2-enoyl-ACP  (cytosol)

103. 13-methyl-trans-tetra-dec-2-enoyl-ACP:NAD+ oxidoreductase (A-specific), EC 1.3.1.0
   NADH + H+ + 13-methyl-trans-tetra-dec-2-enoyl-ACP -> NAD + 13-methyl-tetra-decanoyl-ACP  (cytosol)

104. 13-methyl-tetra-decanoyl-ACP:malonyl-[acyl-carrier-protein] C-acyltransferase (decarboxylating), EC 2.3.1.0
   Malonyl-acyl-carrierprotein- + 13-methyl-tetra-decanoyl-ACP -> CO2 + ACP + 15-methyl-3-oxo-hexa-decanoyl-ACP  (cytosol)
   Genes: 1582__SBML_DOTeSBML_DOT__peg_._1915 and 1582__SBML_DOTeSBML_DOT__peg_._1920

105. 15-methyl-3-oxo-hexa-decanoyl-ACP:NADP+ oxidoreductase, EC 1.1.1.0
   NADPH + H+ + 15-methyl-3-oxo-hexa-decanoyl-ACP -> NADP + 15-methyl-3-hydroxy-hexa-decanoyl-ACP  (cytosol)

106. 15-methyl-3-hydroxy-hexa-decanoyl-ACP hydro-lyase, EC 4.2.1.0
   15-methyl-3-hydroxy-hexa-decanoyl-ACP -> H2O + 15-methyl-trans-hexa-dec-2-enoyl-ACP  (cytosol)

107. 15-methyl-trans-hexa-dec-2-enoyl-ACP:NAD+ oxidoreductase (A-specific), EC 1.3.1.0
   NADH + H+ + 15-methyl-trans-hexa-dec-2-enoyl-ACP -> NAD + 15-methyl-hexa-decanoyl-ACP  (cytosol)

108. 4-methyl-3-oxo-hexanoyl-ACP:NADP+ oxidoreductase, EC 1.1.1.0
   NADPH + H+ + 4-methyl-3-oxo-hexanoyl-ACP -> NADP + 4-methyl-3-hydroxy-hexanoyl-ACP  (cytosol)

109. 4-methyl-3-hydroxy-hexanoyl-ACP hydro-lyase, EC 4.2.1.0
   4-methyl-3-hydroxy-hexanoyl-ACP -> H2O + 4-methyl-trans-hex-2-enoyl-ACP  (cytosol)

110. 4-methyl-trans-hex-2-enoyl-ACP:NAD+ oxidoreductase (A-specific), EC 1.3.1.0
   NADH + H+ + 4-methyl-trans-hex-2-enoyl-ACP -> NAD + 4-methyl-hexanoyl-ACP  (cytosol)

111. 4-methyl-hexanoyl-ACP:malonyl-[acyl-carrier-protein] C-acyltransferase (decarboxylating), EC 2.3.1.0
   Malonyl-acyl-carrierprotein- + 4-methyl-hexanoyl-ACP -> CO2 + ACP + 6-methyl-3-oxo-octanoyl-ACP  (cytosol)
   Genes: 1582__SBML_DOTeSBML_DOT__peg_._1915 and 1582__SBML_DOTeSBML_DOT__peg_._1920

112. 6-methyl-3-oxo-octanoyl-ACP:NADP+ oxidoreductase, EC 1.1.1.0
   NADPH + H+ + 6-methyl-3-oxo-octanoyl-ACP -> NADP + 6-methyl-3-hydroxy-octanoyl-ACP  (cytosol)

113. 6-methyl-3-hydroxy-octanoyl-ACP hydro-lyase, EC 4.2.1.0
   6-methyl-3-hydroxy-octanoyl-ACP -> H2O + 6-methyl-trans-oct-2-enoyl-ACP  (cytosol)

114. 6-methyl-trans-oct-2-enoyl-ACP:NAD+ oxidoreductase (A-specific), EC 1.3.1.0
   NADH + H+ + 6-methyl-trans-oct-2-enoyl-ACP -> NAD + 6-methyl-octanoyl-ACP  (cytosol)

115. 6-methyl-octanoyl-ACP:malonyl-[acyl-carrier-protein] C-acyltransferase (decarboxylating), EC 2.3.1.0
   Malonyl-acyl-carrierprotein- + 6-methyl-octanoyl-ACP -> CO2 + ACP + 8-methyl-3-oxo-decanoyl-ACP  (cytosol)
   Genes: 1582__SBML_DOTeSBML_DOT__peg_._1915 and 1582__SBML_DOTeSBML_DOT__peg_._1920

116. 8-methyl-3-oxo-decanoyl-ACP:NADP+ oxidoreductase, EC 1.1.1.0
   NADPH + H+ + 8-methyl-3-oxo-decanoyl-ACP -> NADP + 8-methyl-3-hydroxy-decanoyl-ACP  (cytosol)

117. 8-methyl-3-hydroxy-decanoyl-ACP hydro-lyase, EC 4.2.1.0
   8-methyl-3-hydroxy-decanoyl-ACP -> H2O + 8-methyl-trans-dec-2-enoyl-ACP  (cytosol)

118. 8-methyl-trans-dec-2-enoyl-ACP:NADP+ oxidoreductase (A-specific), EC 1.3.1.0
   NADPH + H+ + 8-methyl-trans-dec-2-enoyl-ACP -> NADP + 8-methyl-decanoyl-ACP  (cytosol)

119. 8-methyl-decanoyl-ACP:malonyl-[acyl-carrier-protein] C-acyltransferase (decarboxylating), EC 2.3.1.0
   Malonyl-acyl-carrierprotein- + 8-methyl-decanoyl-ACP -> CO2 + ACP + 10-methyl-3-oxo-dodecanoyl-ACP  (cytosol)
   Genes: 1582__SBML_DOTeSBML_DOT__peg_._1915 and 1582__SBML_DOTeSBML_DOT__peg_._1920

120. 10-methyl-3-oxo-dodecanoyl-ACP:NADP+ oxidoreductase, EC 1.1.1.0
   NADPH + H+ + 10-methyl-3-oxo-dodecanoyl-ACP -> NADP + 10-methyl-3-hydroxy-dodecanoyl-ACP  (cytosol)

121. 10-methyl-3-hydroxy-dodecanoyl-ACP hydro-lyase, EC 4.2.1.0
   10-methyl-3-hydroxy-dodecanoyl-ACP -> H2O + 10-methyl-trans-dodec-2-enoyl-ACP  (cytosol)

122. 10-methyl-trans-dodec-2-enoyl-ACP:NAD+ oxidoreductase (A-specific), EC 1.3.1.0
   NADH + H+ + 10-methyl-trans-dodec-2-enoyl-ACP -> NAD + 10-methyl-dodecanoyl-ACP  (cytosol)

123. 10-methyl-dodecanoyl-ACP:malonyl-[acyl-carrier-protein] C-acyltransferase (decarboxylating), EC 2.3.1.0
   Malonyl-acyl-carrierprotein- + 10-methyl-dodecanoyl-ACP -> CO2 + ACP + 12-methyl-3-oxo-tetra-decanoyl-ACP  (cytosol)
   Genes: 1582__SBML_DOTeSBML_DOT__peg_._1915 and 1582__SBML_DOTeSBML_DOT__peg_._1920

124. 12-methyl-3-oxo-tetra-decanoyl-ACP:NADP+ oxidoreductase, EC 1.1.1.0
   NADPH + H+ + 12-methyl-3-oxo-tetra-decanoyl-ACP -> NADP + 12-methyl-3-hydroxy-tetra-decanoyl-ACP  (cytosol)

125. 12-methyl-3-hydroxy-tetra-decanoyl-ACP hydro-lyase, EC 4.2.1.0
   12-methyl-3-hydroxy-tetra-decanoyl-ACP -> H2O + 12-methyl-trans-tetra-dec-2-enoyl-ACP  (cytosol)

126. 12-methyl-trans-tetra-dec-2-enoyl-ACP:NAD+ oxidoreductase (A-specific), EC 1.3.1.0
   NADH + H+ + 12-methyl-trans-tetra-dec-2-enoyl-ACP -> NAD + 12-methyl-tetra-decanoyl-ACP  (cytosol)

127. 12-methyl-tetra-decanoyl-ACP:malonyl-[acyl-carrier-protein] C-acyltransferase (decarboxylating), EC 2.3.1.0
   Malonyl-acyl-carrierprotein- + 12-methyl-tetra-decanoyl-ACP -> CO2 + ACP + 14-methyl-3-oxo-hexa-decanoyl-ACP  (cytosol)
   Genes: 1582__SBML_DOTeSBML_DOT__peg_._1915 and 1582__SBML_DOTeSBML_DOT__peg_._1920

128. 14-methyl-3-oxo-hexa-decanoyl-ACP:NADP+ oxidoreductase, EC 1.1.1.0
   NADPH + H+ + 14-methyl-3-oxo-hexa-decanoyl-ACP -> NADP + 14-methyl-3-hydroxy-hexa-decanoyl-ACP  (cytosol)

129. 14-methyl-3-hydroxy-hexa-decanoyl-ACP hydro-lyase, EC 4.2.1.0
   14-methyl-3-hydroxy-hexa-decanoyl-ACP -> H2O + 14-methyl-trans-hexa-dec-2-enoyl-ACP  (cytosol)

130. 14-methyl-trans-hexa-dec-2-enoyl-ACP:NAD+ oxidoreductase (A-specific), EC 1.3.1.0
   NADH + H+ + 14-methyl-trans-hexa-dec-2-enoyl-ACP -> NAD + 14-methyl-hexa-decanoyl-ACP  (cytosol)

131. DNA replication
   -> DNA replication  (cytosol)
   Genes: (1582__SBML_DOTeSBML_DOT__peg_._1557 or 1582__SBML_DOTeSBML_DOT__peg_._906) and (1582__SBML_DOTeSBML_DOT__peg_._1607 or 1582__SBML_DOTeSBML_DOT__peg_._1609) and 1582__SBML_DOTeSBML_DOT__peg_._1004 and 1582__SBML_DOTeSBML_DOT__peg_._1611 and 1582__SBML_DOTeSBML_DOT__peg_._1612 and 1582__SBML_DOTeSBML_DOT__peg_._1615 and 1582__SBML_DOTeSBML_DOT__peg_._1616 and 1582__SBML_DOTeSBML_DOT__peg_._1765 and 1582__SBML_DOTeSBML_DOT__peg_._1771 and 1582__SBML_DOTeSBML_DOT__peg_._333 and 1582__SBML_DOTeSBML_DOT__peg_._614 and 1582__SBML_DOTeSBML_DOT__peg_._647 and 1582__SBML_DOTeSBML_DOT__peg_._654 and 1582__SBML_DOTeSBML_DOT__peg_._655 and 1582__SBML_DOTeSBML_DOT__peg_._665 and 1582__SBML_DOTeSBML_DOT__peg_._690 and 1582__SBML_DOTeSBML_DOT__peg_._697 and 1582__SBML_DOTeSBML_DOT__peg_._698 and 1582__SBML_DOTeSBML_DOT__peg_._983

132. ATP:guanidinoethyyl-methyl-phosphate phosphotransferase, EC 2.7.3.7
   ATP + Guanidinoethyl methyl phosphate <-> ADP + H+ + N'-Phosphoguanidinoethyl methyl phosphate  (cytosol)
   Genes: 1582__SBML_DOTeSBML_DOT__peg_._2168

133. ATP:D-ribose-5-phosphate 1-phosphotransferase, EC 2.7.1.18
   ATP + H+ + ribose-5-phosphate <-> ADP + Ribose 1,5-bisphosphate  (cytosol)
   Genes: 1582__SBML_DOTeSBML_DOT__peg_._435

134. isopentadecanoyl-lipoteichoic acid synthesis (n=24), linked, glucose substituted, EC 2.4.1.52
   24 UDP-glucose + Isopentadecanoyllipoteichoic acid (n=24), linked, unsubstituted <-> 24 UDP + Isopentadecanoyllipoteichoic acid (n=24), linked, glucose substituted  (cytosol)
   Genes: 1582__SBML_DOTeSBML_DOT__peg_._2468 or 1582__SBML_DOTeSBML_DOT__peg_._2469 or 1582__SBML_DOTeSBML_DOT__peg_._2617 or 1582__SBML_DOTeSBML_DOT__peg_._2618 or 1582__SBML_DOTeSBML_DOT__peg_._372 or 1582__SBML_DOTeSBML_DOT__peg_._373

135. rxn03463, EC 2.4.99.8
   CMP-N-acetylneuraminate + GT1a <-> CMP + H+ + GQ1  (cytosol)
   Genes: 1582__SBML_DOTeSBML_DOT__peg_._974

136. Acylneuraminyl hydrolase, EC 3.2.1.18
   Neu5Ac + GT1b <-> H2O + GQ1  (cytosol)
   Genes: 1582__SBML_DOTeSBML_DOT__peg_._1220

137. Lactose galactohydrolase, EC 3.2.1.108, 3.2.1.23
   H2O + LACT <-> D-Glucose + Galactose  (cytosol)
   Genes: 1582__SBML_DOTeSBML_DOT__peg_._262 or 1582__SBML_DOTeSBML_DOT__peg_._262

138. Maltodextrin glucosidase (maltopentaose)
   H2O + Maltopentaose <-> D-Glucose + Maltotetraose  (cytosol)
   Genes: 1582__SBML_DOTeSBML_DOT__peg_._1595 or 1582__SBML_DOTeSBML_DOT__peg_._2284

139. D-Glucose-1-phosphate:D-glucose-1-phosphate 6-phosphotransferase, EC 2.7.1.41
   2 H+ + 2 Glucose-1-phosphate <-> D-Glucose + D-glucose-1,6-biphosphate  (cytosol)
   Genes: 1582__SBML_DOTeSBML_DOT__peg_._1472 or 1582__SBML_DOTeSBML_DOT__peg_._2406

140. Maltodextrin glucosidase (maltohexaose)
   H2O + Maltohexaose <-> D-Glucose + Maltopentaose  (cytosol)
   Genes: 1582__SBML_DOTeSBML_DOT__peg_._1595 or 1582__SBML_DOTeSBML_DOT__peg_._2284

141. Maltodextrin glucosidase (maltotetraose)
   H2O + Maltotetraose <-> D-Glucose + Amylotriose  (cytosol)
   Genes: 1582__SBML_DOTeSBML_DOT__peg_._1595 or 1582__SBML_DOTeSBML_DOT__peg_._2284

142. D-glucose aldose-ketose-isomerase, EC 5.3.1.5
   D-Glucose <-> D-Fructose  (cytosol)
   Genes: 1582__SBML_DOTeSBML_DOT__peg_._411

143. ATP:D-fructose 6-phosphotransferase, EC 2.7.1.1, 2.7.1.4
   ATP + D-Fructose <-> ADP + H+ + D-fructose-6-phosphate  (cytosol)
   Genes: 1582__SBML_DOTeSBML_DOT__peg_._245

144. ITP:D-fructose-6-phosphate 1-phosphotransferase, EC 2.7.1.11
   ITP + D-fructose-6-phosphate <-> H+ + IDP + D-fructose-1,6-bisphosphate  (cytosol)
   Genes: 1582__SBML_DOTeSBML_DOT__peg_._494

145. UTP:D-fructose-6-phosphate 1-phosphotransferase, EC 2.7.1.11
   UTP + D-fructose-6-phosphate <-> UDP + H+ + D-fructose-1,6-bisphosphate  (cytosol)
   Genes: 1582__SBML_DOTeSBML_DOT__peg_._494

146. CTP:D-fructose-6-phosphate 1-phosphotransferase, EC 2.7.1.11
   CTP + D-fructose-6-phosphate <-> H+ + CDP + D-fructose-1,6-bisphosphate  (cytosol)
   Genes: 1582__SBML_DOTeSBML_DOT__peg_._494

147. D-Mannitol-1-phosphate:NAD+ 5-oxidoreductase, EC 1.1.1.17
   NAD + D-mannitol-1-phosphate <-> NADH + H+ + D-fructose-6-phosphate  (cytosol)
   Genes: 1582__SBML_DOTeSBML_DOT__peg_._1643 or 1582__SBML_DOTeSBML_DOT__peg_._1643

148. D-mannose-6-phosphate aldose-ketose-isomerase, EC 5.3.1.8
   D-mannose-6-phosphate <-> D-fructose-6-phosphate  (cytosol)
   Genes: 1582__SBML_DOTeSBML_DOT__peg_._266

149. D-glucose-6-phosphate aldose-ketose-isomerase, EC 5.3.1.9
   D-glucose-6-phosphate <-> D-fructose-6-phosphate  (cytosol)
   Genes: 1582__SBML_DOTeSBML_DOT__peg_._411

150. Maltodextrin glucosidase (maltoheptaose)
   H2O + Maltoheptaose <-> D-Glucose + Maltohexaose  (cytosol)
   Genes: 1582__SBML_DOTeSBML_DOT__peg_._1595 or 1582__SBML_DOTeSBML_DOT__peg_._2284

151. beta-glucosidase (methyl-alpha-D-glucoside), EC 3.2.1.21
   H2O + alpha-Methyl-D-glucoside <-> D-Glucose + Methanol  (cytosol)
   Genes: 1582__SBML_DOTeSBML_DOT__peg_._1220

152. beta-glucosidase, EC 3.2.1.21
   H2O + beta-Methylglucoside <-> D-Glucose + Methanol  (cytosol)
   Genes: 1582__SBML_DOTeSBML_DOT__peg_._1220

153. Gal-beta1->3GalNAc-beta1->4Gal-beta1->4Glc-beta1->1'Cer galactohydrolase, EC 3.2.1.23
   H2O + GA1 <-> Galactose + GA2  (cytosol)
   Genes: 1582__SBML_DOTeSBML_DOT__peg_._262

154. rxn06752, EC 3.2.1.18
   H2O + GM2 <-> Neu5Ac + GA2  (cytosol)
   Genes: 1582__SBML_DOTeSBML_DOT__peg_._1220

155. rxn06394, EC 3.2.1.18
   Neu5Ac + LacCer <-> H2O + GM3  (cytosol)
   Genes: 1582__SBML_DOTeSBML_DOT__peg_._1220